One subsystem of AGORA2 Escherichia coli MS 187 1, a genome-scale metabolic model of Escherichia coli MS 187 1, version 2.01: 13 reactions and 11 genes.

reaction | equation | compartment | EC | gene rule | PMID
ATP:Pantothenate 4-Phosphotransferase | ATP + pantetheine <-> ADP + H+ + Pantetheine 4-phosphate | cytosol | 2.7.1.33 | 749547.3.2692_7.peg | -
Phosphopantetheine Adenylyltransferase (Ec 2.7.7.3) | ATP + H+ + Pantetheine 4-phosphate -> Dephospho-CoA + Diphosphate | cytosol | - | 749547.3.304_15.peg | -
Dephospho Coenzyme A Kinase | ATP + Dephospho-CoA -> ADP + CoA + H+ | cytosol | 2.7.1.24 | 749547.3.3834_12.peg | -
2 dehydropantoate formaldehyde lyase 3 methyl 2 oxobutanoate forming | 2-Dehydropantoate <-> 3-methyl-2-oxobutanoate + formaldehyde | cytosol | - | HMPREF9550_RS14945 | -
3-methyl-2-oxobutanoate hydroxymethyltransferase | 3-methyl-2-oxobutanoate + H2O + 5,10-Methylenetetrahydrofolate -> 2-Dehydropantoate + 5,6,7,8-Tetrahydrofolate | cytosol | 2.1.2.11 | 749547.3.3801.peg | -
2-dehydropantoate 2-reductase | 2-Dehydropantoate + H+ + NADPH -> NADP+ + (R)-Pantoate | cytosol | 1.1.1.169 | 749547.3.2487.peg | -
pantothenate synthase | beta-alanine + ATP + (R)-Pantoate -> AMP + H+ + (R)-Pantothenate + Diphosphate | cytosol | 6.3.2.1 | 749547.3.3802.peg | -
Pantothenate Kinase | ATP + (R)-Pantothenate -> D-4-Phosphopantothenate + ADP + H+ | cytosol | 2.7.1.33 | 749547.3.2692_7.peg | -
Phosphopantothenate-Cysteine Ligase | D-4-Phosphopantothenate + ATP + L-cysteine -> N-((R)-4-Phosphopantothenoyl)-L-cysteine + AMP + H+ + Diphosphate | cytosol | 6.3.2.-, 6.3.2.5 | HMPREF9550_RS18670 | -
Phosphopantothenoylcysteine Decarboxylase | N-((R)-4-Phosphopantothenoyl)-L-cysteine + H+ -> CO2 + Pantetheine 4-phosphate | cytosol | 4.1.1.36 | 749547.3.299.peg | -
(R)-4-Phosphopantothenate:L-Cysteine Ligase Ec:6.3.2.5 | D-4-Phosphopantothenate + CTP + L-cysteine -> N-((R)-4-Phosphopantothenoyl)-L-cysteine + CMP + H+ + Diphosphate | cytosol | 6.3.2.5 | 749547.3.299.peg | -
acyl-carrier protein synthase | apoprotein + CoA -> acyl carrier protein + H+ + adenosine 3,5-bismonophosphate(4-) | cytosol | 2.7.8.7 | HMPREF9550_RS19745 | -
[acyl-carrier-protein] phosphodiesterase | acyl carrier protein + H2O -> apoprotein + H+ + Pantetheine 4-phosphate | cytosol | 3.1.4.14 | HMPREF9550_RS08700 | -

Subsystem: CoA synthesis